A KEGG organism pathway
Organism: Serratia plymuthica 4Rx13 (Prokaryotes > Bacteria > Enterobacteria > Serratia)
The steps and any description are KEGG's general ones. This genome's genes are matched to them by orthology.

Reaction sequence 1
1) Pimeloyl-[acyl-carrier protein] => 8-Amino-7-oxononanoate. Pimeloyl-[acyl-carrier protein] + L-Alanine <=> 8-Amino-7-oxononanoate + Acyl-carrier protein + CO2 (R10124, EC 2.3.1.47). Catalysed by 8-amino-7-oxononanoate synthase: bioF (SOD_c11810).
2) New starting compound: Pimeloyl-CoA => 8-Amino-7-oxononanoate. Pimeloyl-CoA + L-Alanine <=> 8-Amino-7-oxononanoate + CoA + CO2 (R03210, EC 2.3.1.47). Catalysed by 8-amino-7-oxononanoate synthase: bioF.
3) 8-Amino-7-oxononanoate => 7,8-Diaminononanoate. S-Adenosyl-L-methionine + 8-Amino-7-oxononanoate <=> S-Adenosyl-4-methylthio-2-oxobutanoate + 7,8-Diaminononanoate (R03231, EC 2.6.1.62). Catalysed by adenosylmethionine---8-amino-7-oxononanoate aminotransferase: bioA (SOD_c11790).
4) 7,8-Diaminononanoate => Dethiobiotin. ATP + 7,8-Diaminononanoate + CO2 <=> ADP + Orthophosphate + Dethiobiotin (R03182, EC 6.3.3.3). Catalysed by dethiobiotin synthetase: bioD1 (SOD_c11830), bioD (SOD_c21090).
5) Dethiobiotin => Biotin. Dethiobiotin + Sulfur donor + 2 S-Adenosyl-L-methionine + 2 e- + 2 H+ <=> Biotin + 2 L-Methionine + 2 5'-Deoxyadenosine (R01078, EC 2.8.1.6). Catalysed by biotin synthase: bioB (SOD_c11800).

Reaction sequence 2 (genes listed for only part of it)
1) Malonyl-[acyl-carrier protein] => Malonyl-[acp] methyl ester. S-Adenosyl-L-methionine + Malonyl-[acyl-carrier protein] <=> S-Adenosyl-L-homocysteine + Malonyl-[acp] methyl ester (R09543, EC 2.1.1.197). Catalysed by malonyl-CoA O-methyltransferase: bioC (SOD_c11820).
2) Malonyl-[acp] methyl ester => 3-Ketoglutaryl-[acp] methyl ester. Malonyl-[acp] methyl ester + Malonyl-[acyl-carrier protein] <=> 3-Ketoglutaryl-[acp] methyl ester + CO2 + Acyl-carrier protein (R10115, EC 2.3.1.179, 2.3.1.41). Catalysed by 3-oxoacyl-[acyl-carrier-protein] synthase I: fabF1 (SOD_c07560), fabB (SOD_c32820); 3-oxoacyl-[acyl-carrier-protein] synthase II: fabF2 (SOD_c07590), fabF4 (SOD_c16130), fabF (SOD_c17350).
3) 3-Ketoglutaryl-[acp] methyl ester => 3-Hydroxyglutaryl-[acp] methyl ester. 3-Ketoglutaryl-[acp] methyl ester + NADPH + H+ <=> 3-Hydroxyglutaryl-[acp] methyl ester + NADP+ (R10116, EC 1.1.1.100). Catalysed by 3-oxoacyl-[acyl-carrier protein] reductase: fabG1 (SOD_c00820), ucpA (SOD_c04910), fabG3 (SOD_c07580), fabG4 (SOD_c17330), fabG5 (SOD_c36950), yjgI (SOD_c42470).
4) 3-Hydroxyglutaryl-[acp] methyl ester => Enoylglutaryl-[acp] methyl ester. 3-Hydroxyglutaryl-[acp] methyl ester <=> Enoylglutaryl-[acp] methyl ester + H2O (R10117, EC 4.2.1.59). Catalysed by 3-hydroxyacyl-[acyl-carrier-protein] dehydratase: fabZ1 (SOD_c22180), fabZ (SOD_c37440).
5) Enoylglutaryl-[acp] methyl ester => Glutaryl-[acp] methyl ester. Reaction R10118. No gene is listed for this step.
6) Glutaryl-[acp] methyl ester => 3-Ketopimeloyl-[acp] methyl ester. Glutaryl-[acp] methyl ester + Malonyl-[acyl-carrier protein] <=> 3-Ketopimeloyl-[acp] methyl ester + CO2 + Acyl-carrier protein (R10119, EC 2.3.1.179, 2.3.1.41). Catalysed by 3-oxoacyl-[acyl-carrier-protein] synthase I: fabF1, fabB; 3-oxoacyl-[acyl-carrier-protein] synthase II: fabF2, fabF4, fabF.
7) 3-Ketopimeloyl-[acp] methyl ester => 3-Hydroxypimeloyl-[acp] methyl ester. 3-Ketopimeloyl-[acp] methyl ester + NADPH + H+ <=> 3-Hydroxypimeloyl-[acp] methyl ester + NADP+ (R10120, EC 1.1.1.100). Catalysed by 3-oxoacyl-[acyl-carrier protein] reductase: fabG1, ucpA, fabG3, fabG4, fabG5, yjgI.
8) 3-Hydroxypimeloyl-[acp] methyl ester => Enoylpimeloyl-[acp] methyl ester. 3-Hydroxypimeloyl-[acp] methyl ester <=> Enoylpimeloyl-[acp] methyl ester + H2O (R10121, EC 4.2.1.59). Catalysed by 3-hydroxyacyl-[acyl-carrier-protein] dehydratase: fabZ1, fabZ.
9) Enoylpimeloyl-[acp] methyl ester => Pimeloyl-[acyl-carrier protein] methyl ester. Reaction R10122. No gene is listed for this step.
10) Pimeloyl-[acyl-carrier protein] methyl ester => Pimeloyl-[acyl-carrier protein]. Pimeloyl-[acyl-carrier protein] methyl ester + H2O <=> Pimeloyl-[acyl-carrier protein] + Methanol (R09725, EC 3.1.1.85). Catalysed by pimeloyl-[acyl-carrier protein] methyl ester esterase: bioH (SOD_c44270).

Further reactions
* 8-Amino-7-(carboxyamino)nonanoate => Dethiobiotin. 8-Amino-7-(carboxyamino)nonanoate + ATP <=> Dethiobiotin + ADP + Orthophosphate (R12934, EC 6.3.3.3). Catalysed by dethiobiotin synthetase: bioD1, bioD.
* Biotin => Biotinyl-5'-AMP. ATP + Biotin <=> Diphosphate + Biotinyl-5'-AMP (R01074, EC 6.3.4.15). Catalysed by BirA family transcriptional regulator, biotin operon repressor / biotin---[acetyl-CoA-carboxylase] ligase: birA (SOD_c02230).
* Biotinyl-5'-AMP => Holo-[carboxylase]. Biotinyl-5'-AMP + Apo-[carboxylase] <=> AMP + Holo-[carboxylase] (R05145, EC 6.3.4.15). Catalysed by BirA family transcriptional regulator, biotin operon repressor / biotin---[acetyl-CoA-carboxylase] ligase: birA.
* Biotin sulfoxide => Biotin. Biotin sulfoxide + NADPH + H+ <=> Biotin + NADP+ + H2O (R10127, EC 1.-.-.-). Catalysed by biotin/methionine sulfoxide reductase: SOD_c37970.

Name of this pathway: Biotin metabolism - Serratia plymuthica 4Rx13
KEGG pathway srl00780
Class: Metabolism > Metabolism of cofactors and vitamins

Modules complete in this genome
* Biotin biosynthesis, pimeloyl-ACP/CoA => biotin (M00123)
